One subsystem of Path2Models BMID000000142030, a genome-scale metabolic model of Prochlorococcus marinus (strain MIT 9515): 15 reactions and 20 genes.
The model assigns no subsystems; reactions are grouped by the KEGG pathway of their KEGG reaction, so a group may be only a fragment of its pathway. Arrows are two-way because the pipeline did not curate directions.

- H2O + fumarate(2-) <-> (S)-malate in the intracellular. (S)-malate hydro-lyase (fumarate-forming) (EC 4.2.1.2), encoded by P9515_RS07840. KEGG R01082.
- H2O + cis-aconitate(3-) <-> isocitrate(3-) in the intracellular. isocitrate hydro-lyase (cis-aconitate-forming) (EC 4.2.1.3), encoded by acnB. KEGG R01900.
- CO(2) + 2-oxoglutarate + NADPH <-> NADP(+) + isocitrate(3-) in the intracellular. Isocitrate:NADP+ oxidoreductase (decarboxylating) (EC 1.1.1.42), encoded by P9515_RS08545. KEGG R00267.
- (6R)-5,10-methylenetetrahydrofolate + NADP(+) <-> (6R)-5,10-methenyltetrahydrofolate + NADPH in the intracellular. 5,10-methylenetetrahydrofolate:NADP+ oxidoreductase (EC 1.5.1.5), encoded by folD. KEGG R01220.
- H2O + (6R)-5,10-methenyltetrahydrofolate <-> H(+) + 10-formyltetrahydrofolate(2-) in the intracellular. 5,10-Methenyltetrahydrofolate 5-hydrolase (decyclizing) (EC 3.5.4.9, 6.3.4.3), encoded by folD. KEGG R01655.
- ATP + formate + (6S)-5,6,7,8-tetrahydrofolate <-> 10-formyltetrahydrofolate(2-) + ADP + phosphate in the intracellular. Formate:tetrahydrofolate ligase (ADP-forming) (EC 3.5.4.9, 6.3.4.3), encoded by purH or purN or purT. KEGG R00943.
- H2O + cis-aconitate(3-) <-> citrate in the intracellular. citrate hydro-lyase (cis-aconitate-forming) (EC 4.2.1.3, 4.2.1.4), encoded by acnB. KEGG R01325.
- CoA + citrate + ATP <-> acetyl-CoA(4-) + oxaloacetate + ADP + phosphate in the intracellular. acetyl-CoA:oxaloacetate C-acetyltransferase [(pro-S)-carboxymethyl-forming, ADP-phosphorylating] (EC 2.3.3.8, 4.1.3.6), encoded by P9515_RS00925. KEGG R00352.
- diphosphate(3-) + AMP + acetyl-CoA(4-) <-> CoA + acetate + ATP in the intracellular. Acetate:CoA ligase (AMP-forming) (EC 6.2.1.1), encoded by acs. KEGG R00235.
- H(+) + malonyl-CoA(5-) + ADP + phosphate <-> acetyl-CoA(4-) + ATP + bicarbonate in the intracellular. Acetyl-CoA:carbon-dioxide ligase (ADP-forming) (EC 6.4.1.2), encoded by accB or accC or P9515_RS02965 or accD. KEGG R00742.
- H(+) + CO(2) + reduced ferredoxin + acetyl-CoA(4-) <-> CoA + oxidized ferredoxin + pyruvate in the intracellular. pyruvate:ferredoxin 2-oxidoreductase (CoA-acetylating) (EC 1.2.7.-, 1.2.7.1), encoded by P9515_RS02300 or P9515_RS04935 or pdhA or lpdA. KEGG R01196.
- 2 H(+) + CO(2) + 2 reduced ferredoxin + succinyl-CoA(5-) <-> CoA + 2 oxidized ferredoxin + 2-oxoglutarate in the intracellular. 2-oxoglutarate:ferredoxin oxidoreductase (decarboxylating) (EC 1.2.7.3), encoded by lpdA. KEGG R01197.
- H2O + pyruvate + ATP <-> 2 H(+) + AMP + phosphoenolpyruvate + phosphate in the intracellular. ATP:pyruvate,water phosphotransferase (EC 2.7.9.2), encoded by pyk. KEGG R00199.
- H(+) + oxaloacetate + phosphate <-> CO(2) + H2O + phosphoenolpyruvate in the intracellular. phosphate:oxaloacetate carboxy-lyase (adding phosphate;phosphoenolpyruvate-forming) (EC 4.1.1.31), encoded by ppc. KEGG R00345.
- H(+) + NADH(2-) + (6R)-5,10-methylenetetrahydrofolate <-> 5-methyltetrahydrofolate(2-) + NAD(+) in the intracellular. 5-methyltetrahydrofolate:NAD+ oxidoreductase (EC 1.5.1.20), encoded by P9515_RS00885. KEGG R07168.

Subsystem: Carbon fixation pathways in prokaryotes